One subsystem of AGORA2 Bacillus cereus Rock1 15, a genome-scale metabolic model of Bacillus cereus Rock1 15, version 2.01: 3 reactions and 3 genes.

1. NADH:hydroxylamine oxidoreductase
   H2O + NAD+ + Ammonium ⇌ 2 H+ + Hydroxylamine + NADH  (cytosol)
   Genes: WP_033666609.1 or BCERE0018_RS15990

2. nitric oxide dioxygenase, EC 1.14.12.17
   NADH + 2 Nitric oxide + 2 O2 → H+ + NAD+ + 2 Nitrate  (cytosol)
   Genes: 526982.3.2615_88.peg
   MetaNetX MNXR3849

3. nitric oxide dioxygenase, EC 1.14.12.17
   NADPH + 2 Nitric oxide + 2 O2 → H+ + NADP+ + 2 Nitrate  (cytosol)
   Genes: 526982.3.2615_88.peg
   MetaNetX MNXR3850

Genes: WP_033666609.1, BCERE0018_RS15990, 526982.3.2615_88.peg

Subsystem: Nitrogen metabolism